One subsystem of sf301 (PaulineGHG/aucomana), a genome-scale metabolic model of an organism or community that the file does not name: 4 reactions and 4 genes.

1. carbon-monoxide dehydrogenase (ferredoxin)
   carbon monoxide + H2O + 2 an oxidized ferredoxin [iron-sulfur] cluster <=> CO2 + 2 a reduced ferredoxin [iron-sulfur] cluster + 2 H+  (cytosol)
   Genes: (SF0828) or (SF2870)

2. Formate:tetrahydrofolate ligase (ADP-forming)
   ATP + formate + a tetrahydrofolate => an N10-formyltetrahydrofolate + ADP + phosphate  (cytosol)
   Genes: SF2141

3. 5,10-methylene-tetrahydrofolate dehydrogenase; 5,10-methylene-tetrahydrofolate cyclohydrolase
   a 5,10-methenyltetrahydrofolate + H2O <=> an N10-formyltetrahydrofolate + H+  (cytosol)
   Genes: SF0460

4. 5,10-methylene-tetrahydrofolate dehydrogenase; 5,10-methylene-tetrahydrofolate cyclohydrolase
   a 5,10-methylenetetrahydrofolate + NADP+ <=> a 5,10-methenyltetrahydrofolate + NADPH  (cytosol)
   Genes: SF0460

Subsystem: reductive acetyl coenzyme A pathway I (homoacetogenic bacteria)